# Degradation of aromatic compounds - Marinobacter salinus
KEGG pathway msq01220
Organism: Marinobacter salinus (Prokaryotes > Bacteria > other Gammaproteobacteria > Marinobacter)
The steps and any description are KEGG's general ones. This genome's genes are matched to them by orthology.
Class: Pathway map

Catechol meta-cleavage, catechol => acetyl-CoA / 4-methylcatechol => propanoyl-CoA (module M00569, complete in this genome)
Step 1: Catechol => 2-Hydroxymuconate semialdehyde. Catechol + Oxygen <=> 2-Hydroxymuconate semialdehyde (R00816, EC 1.13.11.2). Catalysed by catechol 2,3-dioxygenase: BKP64_13865.
Step 2: 2-Hydroxymuconate semialdehyde => 2-Hydroxymuconate. 2-Hydroxymuconate semialdehyde + NAD+ + H2O <=> 2-Hydroxymuconate + NADH + H+ (R02762, EC 1.2.1.85). Catalysed by aminomuconate-semialdehyde/2-hydroxymuconate-6-semialdehyde dehydrogenase: BKP64_13860.
Step 3: 2-Hydroxymuconate <=> gamma-Oxalocrotonate (R03966, EC 5.3.2.6). Catalysed by 4-oxalocrotonate tautomerase: BKP64_00585, BKP64_13830.
Step 4: gamma-Oxalocrotonate => 2-Hydroxy-2,4-pentadienoate. gamma-Oxalocrotonate <=> 2-Hydroxy-2,4-pentadienoate + CO2 (R02602, EC 4.1.1.77). Catalysed by 2-oxo-3-hexenedioate decarboxylase: BKP64_13835.
Alternative to steps 2-4: 2-Hydroxymuconate semialdehyde => 2-Hydroxy-2,4-pentadienoate. 2-Hydroxy-2,4-pentadienoate + Formate <=> 2-Hydroxymuconate semialdehyde + H2O (R02604, EC 3.7.1.9). Catalysed by 2-hydroxymuconate-semialdehyde hydrolase: BKP64_13855.
Step 5: 2-Hydroxy-2,4-pentadienoate => 4-Hydroxy-2-oxopentanoate. 2-Hydroxy-2,4-pentadienoate + H2O <=> 4-Hydroxy-2-oxopentanoate (R02601, EC 4.2.1.80). Catalysed by 2-oxopent-4-enoate/cis-2-oxohex-4-enoate hydratase: BKP64_13850.
Step 6: 4-Hydroxy-2-oxopentanoate => Pyruvate + Acetaldehyde. Acetaldehyde + Pyruvate <=> 4-Hydroxy-2-oxopentanoate (R00750, EC 4.1.3.39). Catalysed by 4-hydroxy 2-oxovalerate aldolase: BKP64_13840.
Step 7: Acetaldehyde => Acetyl-CoA. Acetaldehyde + CoA + NAD+ <=> Acetyl-CoA + NADH + H+ (R00228, EC 1.2.1.10). Catalysed by acetaldehyde dehydrogenase: BKP64_13845.
Step 8: New starting compound: 4-Methylcatechol => 2-Hydroxy-5-methyl-cis,cis-muconic semialdehyde. 4-Methylcatechol + Oxygen <=> 2-Hydroxy-5-methyl-cis,cis-muconic semialdehyde (R05295, EC 1.13.11.2). Catalysed by catechol 2,3-dioxygenase: BKP64_13865.
Step 9: 2-Hydroxy-5-methyl-cis,cis-muconic semialdehyde => 2-Hydroxy-5-methyl-cis,cis-muconate. 2-Hydroxy-5-methyl-cis,cis-muconic semialdehyde + NAD+ + H2O <=> 2-Hydroxy-5-methyl-cis,cis-muconate + NADH + H+ (R05353, EC 1.2.1.85). Catalysed by aminomuconate-semialdehyde/2-hydroxymuconate-6-semialdehyde dehydrogenase: BKP64_13860.
Step 10: 2-Hydroxy-5-methyl-cis,cis-muconate <=> 2-Oxo-5-methyl-cis-muconate (R05389, EC 5.3.2.6). Catalysed by 4-oxalocrotonate tautomerase: BKP64_00585, BKP64_13830.
Step 11: 2-Oxo-5-methyl-cis-muconate => 2-Hydroxy-cis-hex-2,4-dienoate. 2-Oxo-5-methyl-cis-muconate <=> 2-Hydroxy-cis-hex-2,4-dienoate + CO2 (R05374, EC 4.1.1.77). Catalysed by 2-oxo-3-hexenedioate decarboxylase: BKP64_13835.
Alternative to steps 9-11: 2-Hydroxy-5-methyl-cis,cis-muconic semialdehyde => 2-Hydroxy-cis-hex-2,4-dienoate. 2-Hydroxy-5-methyl-cis,cis-muconic semialdehyde + H2O <=> Formate + 2-Hydroxy-cis-hex-2,4-dienoate (R05865, EC 3.7.1.9). Catalysed by 2-hydroxymuconate-semialdehyde hydrolase: BKP64_13855.
Step 12: 2-Hydroxy-cis-hex-2,4-dienoate => 4-Hydroxy-2-oxohexanoic acid. 2-Hydroxy-cis-hex-2,4-dienoate + H2O <=> 4-Hydroxy-2-oxohexanoic acid (R05864, EC 4.2.1.132). Catalysed by 2-oxopent-4-enoate/cis-2-oxohex-4-enoate hydratase: BKP64_13850.
Step 13: 4-Hydroxy-2-oxohexanoic acid => Pyruvate + Propanal. Reaction R05298. No gene is listed for this step.
Step 14: Propanal => Propanoyl-CoA. Reaction R09097. No gene is listed for this step.

Homoprotocatechuate degradation, homoprotocatechuate => 2-oxohept-3-enedioate (module M00533, complete in this genome)
Step 1: 3,4-Dihydroxyphenylacetate => 2-Hydroxy-5-carboxymethylmuconate semialdehyde. 3,4-Dihydroxyphenylacetate + Oxygen <=> 2-Hydroxy-5-carboxymethylmuconate semialdehyde (R03303, EC 1.13.11.15). Catalysed by 3,4-dihydroxyphenylacetate 2,3-dioxygenase: BKP64_00750.
Step 2: 2-Hydroxy-5-carboxymethylmuconate semialdehyde => 5-Carboxymethyl-2-hydroxymuconate. 2-Hydroxy-5-carboxymethylmuconate semialdehyde + NAD+ + H2O <=> 5-Carboxymethyl-2-hydroxymuconate + NADH + H+ (R04418, EC 1.2.1.60). Catalysed by 5-carboxymethyl-2-hydroxymuconic-semialdehyde dehydrogenase: BKP64_00770.
Step 3: 5-Carboxymethyl-2-hydroxymuconate <=> 5-Carboxy-2-oxohept-3-enedioate (R04379, EC 5.3.3.10). Catalysed by 5-carboxymethyl-2-hydroxymuconate isomerase: BKP64_00795.
Step 4: 5-Carboxy-2-oxohept-3-enedioate => 2-Hydroxyhepta-2,4-dienedioate. 5-Carboxy-2-oxohept-3-enedioate <=> 2-Hydroxyhepta-2,4-dienedioate + CO2 (R04380, EC 4.1.1.68). Catalysed by 5-oxopent-3-ene-1,2,5-tricarboxylate decarboxylase / 2-hydroxyhepta-2,4-diene-1,7-dioate isomerase: BKP64_00775, BKP64_00780.
Step 5: 2-Hydroxyhepta-2,4-dienedioate => 2-Oxohept-3-enedioate. 2-Oxohept-3-enedioate <=> 2-Hydroxyhepta-2,4-dienedioate (R04134, EC 5.3.3.-). Catalysed by 5-oxopent-3-ene-1,2,5-tricarboxylate decarboxylase / 2-hydroxyhepta-2,4-diene-1,7-dioate isomerase: BKP64_00775, BKP64_00780.

Benzene degradation, benzene => catechol (module M00548, complete in this genome)
Step 1: Benzene => Phenol. Benzene + Oxygen + NADH + H+ <=> Phenol + NAD+ + H2O (R10042, EC 1.14.13.244). Catalysed by phenol/toluene 2-monooxygenase (NADH) P3/A3: BKP64_13885; phenol/toluene 2-monooxygenase (NADH) P1/A1: BKP64_13895; phenol/toluene 2-monooxygenase (NADH) P2/A2: BKP64_13890; phenol/toluene 2-monooxygenase (NADH) P4/A4: BKP64_13880; phenol/toluene 2-monooxygenase (NADH) P5/A5: BKP64_13875; phenol/toluene 2-monooxygenase (NADH) P0/A0: BKP64_13900.
Step 2: Phenol => Catechol. Phenol + Oxygen + NADH + H+ <=> Catechol + NAD+ + H2O (R10043, EC 1.14.13.244). Catalysed by phenol/toluene 2-monooxygenase (NADH) P3/A3: BKP64_13885; phenol/toluene 2-monooxygenase (NADH) P1/A1: BKP64_13895; phenol/toluene 2-monooxygenase (NADH) P2/A2: BKP64_13890; phenol/toluene 2-monooxygenase (NADH) P4/A4: BKP64_13880; phenol/toluene 2-monooxygenase (NADH) P5/A5: BKP64_13875; phenol/toluene 2-monooxygenase (NADH) P0/A0: BKP64_13900.

Further reactions
2-Hydroxycyclohexane-1-carbonyl-CoA => 2-Oxocyclohexane-1-carbonyl-CoA. 2-Hydroxycyclohexane-1-carbonyl-CoA + NAD+ <=> 2-Oxocyclohexane-1-carbonyl-CoA + NADH + H+ (R05582, EC 1.1.1.-). Catalysed by 2-hydroxycyclohexanecarboxyl-CoA dehydrogenase: BKP64_15435.
2-Oxocyclohexane-1-carbonyl-CoA => Pimeloyl-CoA. 2-Oxocyclohexane-1-carbonyl-CoA + H2O <=> Pimeloyl-CoA (R05592, EC 3.1.2.-). Catalysed by 2-ketocyclohexanecarboxyl-CoA hydrolase: BKP64_15430.
2,3-Dihydroxytoluene => 2-Hydroxy-6-keto-2,4-heptadienoate. 2,3-Dihydroxytoluene + Oxygen <=> 2-Hydroxy-6-keto-2,4-heptadienoate (R04089, EC 1.13.11.2). Catalysed by catechol 2,3-dioxygenase: BKP64_13865.
Toluene => o-Cresol. Toluene + Oxygen + NADH + H+ <=> o-Cresol + NAD+ + H2O (R03560, EC 1.14.13.243). Catalysed by phenol/toluene 2-monooxygenase (NADH) P3/A3: BKP64_13885; phenol/toluene 2-monooxygenase (NADH) P1/A1: BKP64_13895; phenol/toluene 2-monooxygenase (NADH) P2/A2: BKP64_13890; phenol/toluene 2-monooxygenase (NADH) P4/A4: BKP64_13880; phenol/toluene 2-monooxygenase (NADH) P5/A5: BKP64_13875; phenol/toluene 2-monooxygenase (NADH) P0/A0: BKP64_13900.
o-Cresol => 2,3-Dihydroxytoluene. o-Cresol + Oxygen + NADH + H+ <=> 2,3-Dihydroxytoluene + NAD+ + H2O (R03608, EC 1.14.13.243). Catalysed by phenol/toluene 2-monooxygenase (NADH) P3/A3: BKP64_13885; phenol/toluene 2-monooxygenase (NADH) P1/A1: BKP64_13895; phenol/toluene 2-monooxygenase (NADH) P2/A2: BKP64_13890; phenol/toluene 2-monooxygenase (NADH) P4/A4: BKP64_13880; phenol/toluene 2-monooxygenase (NADH) P5/A5: BKP64_13875; phenol/toluene 2-monooxygenase (NADH) P0/A0: BKP64_13900.
Phenol => 4-Hydroxybenzoate. 4-Hydroxybenzoate <=> Phenol + CO2 (R01238, EC 4.1.1.61). Catalysed by flavin prenyltransferase: BKP64_11265.
epsilon-Caprolactone => 6-Hydroxyhexanoic acid. epsilon-Caprolactone + H2O <=> 6-Hydroxyhexanoic acid (R03751, EC 3.1.1.83). Catalysed by epsilon-lactone hydrolase: BKP64_01670, BKP64_09745.
3-Vinylcatechol => 2-Hydroxy-6-oxoocta-2,4,7-trienoate. 3-Vinylcatechol + Oxygen <=> 2-Hydroxy-6-oxoocta-2,4,7-trienoate (R05404, EC 1.13.11.2). Catalysed by catechol 2,3-dioxygenase: BKP64_13865.
2-Hydroxy-6-oxoocta-2,4,7-trienoate => Acrylic acid + 2-Hydroxy-2,4-pentadienoate. 2-Hydroxy-6-oxoocta-2,4,7-trienoate + H2O <=> 2-Hydroxy-2,4-pentadienoate + Acrylic acid (R05362, EC 3.7.1.9). Catalysed by 2-hydroxymuconate-semialdehyde hydrolase: BKP64_13855.
(4R,7R)-4-Isopropenyl-7-methyl-2-oxo-oxepanone => (3R)-6-Hydroxy-3-isopropenyl-heptanoate. (4R,7R)-4-Isopropenyl-7-methyl-2-oxo-oxepanone + H2O <=> (3R)-6-Hydroxy-3-isopropenyl-heptanoate (R06390, EC 3.1.1.83). Catalysed by epsilon-lactone hydrolase: BKP64_01670, BKP64_09745.
1-Hydroxymethylnaphthalene => 1-Naphthaldehyde. 1-Hydroxymethylnaphthalene + NAD+ <=> 1-Naphthaldehyde + NADH + H+ (R06917, EC 1.1.1.1). Catalysed by S-(hydroxymethyl)glutathione dehydrogenase / alcohol dehydrogenase: BKP64_13940.
(2-Naphthyl)methanol => 2-Naphthaldehyde. (2-Naphthyl)methanol + NAD+ <=> 2-Naphthaldehyde + NADH + H+ (R06927, EC 1.1.1.1). Catalysed by S-(hydroxymethyl)glutathione dehydrogenase / alcohol dehydrogenase: BKP64_13940.

Modules complete in this genome
Homoprotocatechuate degradation, homoprotocatechuate => 2-oxohept-3-enedioate (M00533)
Benzene degradation, benzene => catechol (M00548)
Catechol meta-cleavage, catechol => acetyl-CoA / 4-methylcatechol => propanoyl-CoA (M00569)
